Pathway: Cyanoamino acid metabolism - Flavobacterium sp. SLB02
KEGG pathway flz00460
Organism: Flavobacterium sp. SLB02 (Prokaryotes > Bacteria > Bacteroidota > Flavobacterium)
Derived from the reference map by orthology, which does not show that the pathway is active here.
Only part of this genome's gene assignments is listed here.
Class: Metabolism > Metabolism of other amino acids

## Reactions
3-Cyano-L-alanine => gamma-Glutamyl-beta-cyanoalanine. 3-Cyano-L-alanine + L-Glutamate <=> gamma-Glutamyl-beta-cyanoalanine + H2O (R03970, EC 2.3.2.2). Catalysed by gamma-glutamyltranspeptidase / glutathione hydrolase: ggt (GIY83_03555).
3-Aminopropiononitrile => gamma-Glutamyl-beta-aminopropiononitrile. 3-Aminopropiononitrile + L-Glutamate <=> gamma-Glutamyl-beta-aminopropiononitrile + H2O (R03971, EC 2.3.2.2). Catalysed by gamma-glutamyltranspeptidase / glutathione hydrolase: ggt.
Dhurrin => (S)-4-Hydroxymandelonitrile. Dhurrin + H2O <=> (S)-4-Hydroxymandelonitrile + beta-D-Glucose (R10035, EC 3.2.1.21). Catalysed by beta-glucosidase: GIY83_06280, GIY83_21005.
Prunasin => Mandelonitrile. Prunasin + H2O <=> Mandelonitrile + D-Glucose (R02558, EC 3.2.1.21). Catalysed by beta-glucosidase: GIY83_06280, GIY83_21005.
Amygdalin => Prunasin. Prunasin + D-Glucose <=> Amygdalin + H2O (R02985, EC 3.2.1.21). Catalysed by beta-glucosidase: GIY83_06280, GIY83_21005.
Lotaustralin => (2R)-2-Hydroxy-2-methylbutanenitrile. Lotaustralin + H2O <=> (2R)-2-Hydroxy-2-methylbutanenitrile + beta-D-Glucose (R10039, EC 3.2.1.21). Catalysed by beta-glucosidase: GIY83_06280, GIY83_21005.
Linamarin => Acetone cyanohydrin. Linamarin + H2O <=> Acetone cyanohydrin + beta-D-Glucose (R10040, EC 3.2.1.21). Catalysed by beta-glucosidase: GIY83_06280, GIY83_21005.
